Lipopolysaccharide biosynthesis in Cutibacterium acnes HL096PA1
Subsystem of AGORA2 Cutibacterium acnes HL096PA1, a genome-scale metabolic model of Cutibacterium acnes HL096PA1, version 2.01. It holds 3 reactions and 4 genes.

1. Glucosyltransferase IV, reversible, EC 2.4.1.-
   phosphate + Sucrose <=> D-Fructose + D-Glucose 1-phosphate  (cytosol)
   Genes: PAGK_RS06535

2. D-glycero-D-manno-heptose 1,7-bisphosphate phosphatase, EC 3.1.3.82, 3.1.3.83
   D-Glycero-D-manno-heptose 1,7-bisphosphate + H2O => D-Glycero-D-manno-heptose 1-phosphate + phosphate  (cytosol)
   Genes: WP_032496928.1

3. 3-deoxy-manno-octulosonate cytidylyltransferase, EC 2.7.7.38
   CTP + 3-Deoxy-D-manno-2-octulosonate => CMP-3-deoxy-D-manno-octulosonate + Diphosphate  (cytosol)
   Genes: PAGK_RS03490 or WP_002516978.1